One subsystem of 2702.164 (emmamglass/Gardnerella_Pangenome), a genome-scale metabolic model of Gardnerella vaginalis: 6 reactions and 16 genes.
The model file names no subsystems; reactions are grouped by the subsystem or pathway that their identifiers have in BiGG, VMH, KEGG or MetaCyc, so a group may be only a fragment of its pathway.
Identifiers like cmr:Cycma_1744 are KEGG genes, often of other species, which seem to stand in for this genome's matching genes.

1. Hydrogen selenide:NADP+ oxidoreductase, EC 1.8.1.-, 1.8.1.9
   Selenite + 3 NADPH + 4 H+ ⇌ 3 H2O + 3 NADP + Selenide  (cytosol)
   Genes: cmr:Cycma_1744 or gvg:HMPREF0421_20118 or tsm:ASU32_13775 or psyh:D0S48_18060

2. CHLREDRAFT_179884 aminotransferase-like protein [SP:A8JGE3_CHLRE], EC 4.4.1.16
   Selenocysteine + AH2 ⇌ L-Alanine + Selenide + A  (cytosol)
   Genes: cuj:CUL131002_1183c or rvi:RVIR1_05940 or gvh:HMPREF9231_1026

3. methaneselenol:NADP+ oxidoreductase, EC 1.8.1.9
   Methylselenic acid + 2 NADPH + 3 H+ ⇌ Methaneselenol + 2 H2O + 2 NADP  (cytosol)
   Genes: cmr:Cycma_1744 or gvg:HMPREF0421_20118 or tsm:ASU32_13775 or psyh:D0S48_18060

4. ATP:selenate adenylyltransferase, EC 2.7.7.4
   Selenate + ATP ⇌ PPi + Adenylylselenate  (cytosol)
   Genes: rpd:RPD_1153 or rpe:RPE_1761 or azt:TSH58p_03810 or gak:X907_0578 or abq:ABAZ39_06030 or pmob:HG718_01310

5. 5-methyltetrahydropteroyltri-L-glutamate:L-selenohomocysteine Se-methyltransferase, EC 2.1.1.13, 2.1.1.14
   Selenohomocysteine + 5-Methyltetrahydropteroyltri-L-glutamate ⇌ Tetrahydropteroyltri-L-glutamate + Selenomethionine  (cytosol)
   Genes: gvh:HMPREF9231_0819 or daa:AKL17_2636

6. Selenomethionine:tRNAMet ligase (AMP-forming), EC 6.1.1.10
   ATP + 2 H+ + Selenomethionine + tRNA(Met) ⇌ Selenomethionyl-tRNA(Met) + PPi + AMP  (cytosol)
   Genes: gvg:HMPREF0421_20283

Subsystem: Selenocompound metabolism